645463.109.PATRIC.KEGGprot.bhi (csbl/cdifficile_diet_interactions): Glycolysis / Gluconeogenesis
Organism: an organism or community that the file does not name
28 reactions and 65 genes.
The model file names no subsystems; reactions are grouped by the subsystem or pathway that their identifiers have in BiGG, VMH, KEGG or MetaCyc, so a group may be only a fragment of its pathway.
Gene identifiers with a prefix, such as plw:D5F53_09795, appear to be sequence matches in KEGG and can belong to other species.

1. ATP:alpha-D-glucose 6-phosphotransferase, EC 2.7.1.1, 2.7.1.2
   ALPHA-D-GLUCOSE + ATP ⇌ 6-O-phosphonato-alpha-D-glucopyranose + ADP + H+  (cytosol)
   Genes: plw:D5F53_09795 or vil:CFK37_10350 or aqt:FN924_15425 or pnr:AT302_01195 or cdc:CD196_2305 or masw:AM586_23275 or upv:EJN92_03410 or mfla:GO485_10425 or myl:C3E77_01360 or bce:BC0441

2. Protein-N(pai)-phosphohistidine:sugar N(pai)-phosphotransferase, EC 2.7.1.69
   Protein N-pros-phosphohistidine + ALPHA-D-GLUCOSE ⇌ Protein histidine + 6-O-phosphonato-alpha-D-glucopyranose  (cytosol)
   Genes: cdf:CD630_25100 or cdc:CD196_2357 or cdc:CD196_2894 or cdf:CD630_26670 or cdc:CD196_2815 or vta:B1055 or cdc:CD196_1199 or cdf:CD630_30300 or cdc:CD196_2845

3. Protein-N(pai)-phosphohistidine:sugar N(pai)-phosphotransferase, EC 2.7.1.69
   Salicin + Protein N-pros-phosphohistidine ⇌ Salicin-6P + Protein histidine  (cytosol)
   Genes: cdc:CD196_2357 or cdc:CD196_2894 or cdc:CD196_2815 or cdc:CD196_2845 or sod:Sant_P0089

4. Salicin 6-phosphate glucohydrolase, EC 3.2.1.86
   Salicin-6P + H2O ⇌ Saligenin + beta-D-Glucose 6-phosphate  (cytosol)
   Genes: cdc:CD196_0767 or cdc:CD196_2921 or cdc:CD196_2731 or cdc:CD196_2907 or cdc:CD196_2871 or cdc:CD196_2927 or cdc:CD196_0374 or cdc:CD196_2887

5. Glucokinase, EC 2.7.1.1, 2.7.1.2
   beta-D-Glucose + ATP ⇌ ADP + H+ + beta-D-Glucose 6-phosphate  (cytosol)
   Genes: plw:D5F53_09795 or vil:CFK37_10350 or aqt:FN924_15425 or pnr:AT302_01195 or cdc:CD196_2305 or masw:AM586_23275 or upv:EJN92_03410 or mfla:GO485_10425 or myl:C3E77_01360 or bce:BC0441

6. Arbutin 6-phosphate glucohydrolase, EC 3.2.1.86
   Arbutin-6P + H2O ⇌ Quinol + beta-D-Glucose 6-phosphate  (cytosol)
   Genes: cdc:CD196_0767 or cdc:CD196_2921 or cdc:CD196_2731 or cdc:CD196_2907 or cdc:CD196_2871 or cdc:CD196_2927 or cdc:CD196_0374 or cdc:CD196_2887

7. Glucose-6-Phosphate Isomerase, EC 5.1.3.15, 5.3.1.9
   D-glucose-6-phosphate ⇌ beta-D-Glucose 6-phosphate  (cytosol)
   Genes: cdf:CD630_32850

8. Glucose-6-Phosphate Isomerase, EC 5.3.1.9
   beta-D-Glucose 6-phosphate ⇌ D-fructose-6-phosphate  (cytosol)
   Genes: cdf:CD630_32850

9. Protein-N(pai)-phosphohistidine:sugar N(pai)-phosphotransferase, EC 2.7.1.69
   Ursin + Protein N-pros-phosphohistidine ⇌ Arbutin-6P + Protein histidine  (cytosol)
   Genes: cdc:CD196_2357 or cdc:CD196_2894 or cdc:CD196_2815 or cdc:CD196_2845 or sod:Sant_P0089

10. RXN-6182, EC 5.3.1.9
   6-O-phosphonato-alpha-D-glucopyranose ⇌ 6-O-phosphonato-beta-D-fructofuranose  (cytosol)
   Genes: cdf:CD630_32850

11. 6-phosphofructokinase, EC 2.7.1.11
   ATP + 6-O-phosphonato-beta-D-fructofuranose ⇌ 1,6-di-O-phosphonato-beta-D-fructofuranose + ADP + H+  (cytosol)
   Genes: pdc:CDIF630_03359 or cdf:CD630_31100 or cdf:CD630_33950

12. 1,6-Diphosphofructose aldolase, EC 4.1.2.13
   1,6-di-O-phosphonato-beta-D-fructofuranose ⇌ Glycerone-phosphate + Glyceraldehyde3-phosphate  (cytosol)
   Genes: cdc:CD196_2932 or cdc:CD196_0388

13. Triosephosphate Isomerase, EC 5.3.1.1
   Glyceraldehyde3-phosphate ⇌ Glycerone-phosphate  (cytosol)
   Genes: cdc:CD196_2982

14. 3-phosphoglyceraldehyde dehydrogenase, EC 1.2.1.12, 1.2.1.59
   NAD + Phosphate + Glyceraldehyde3-phosphate ⇌ NADH + H+ + 1,3-Bisphospho-D-glycerate  (cytosol)
   Genes: cdc:CD196_1687 or cdf:CD630_31740

15. 3-PGK, EC 2.7.2.3
   3-Phosphoglycerate + ATP ⇌ 1,3-Bisphospho-D-glycerate + ADP  (cytosol)
   Genes: dsd:GD606_04755 or cdc:CD196_2983

16. D-glyceraldehyde 3-phosphate:NADP+ oxidoreductase, EC 1.2.1.9
   H2O + NADP + Glyceraldehyde3-phosphate ⇌ NADPH + 2 H+ + 3-Phosphoglycerate  (cytosol)
   Genes: cdc:CD196_0524

17. D-fructose 1,6-diphosphatase, EC 3.1.3.11
   H2O + 1,6-di-O-phosphonato-beta-D-fructofuranose ⇌ Phosphate + 6-O-phosphonato-beta-D-fructofuranose  (cytosol)
   Genes: cdc:CD196_1051

18. pyruvate synthase, EC 1.2.7.-, 1.2.7.1
   Pyruvate + 2 Oxidizedferredoxin + CoA ⇌ 2 Reducedferredoxin + CO2 + Acetyl-CoA + H+  (cytosol)
   Genes: pdc:CDIF630_02670 or pdc:CDIF630_02431 or pfu:PF1771 or cdf:CD630_01160 or cdf:CD630_01170 or cdf:CD630_21980 or cdf:CD630_26820 or pdc:CDIF630_02671

19. DIHYDLIPACETRANS-RXN, EC 2.3.1.12
   Dihydrolipoamide + Acetyl-CoA ⇌ S-Acetyldihydrolipoamide + CoA  (cytosol)
   Genes: cdc:CD196_0039

20. Acetate--Coa Ligase (Adp-Forming), EC 6.2.1.13
   ATP + CoA + Acetate ⇌ ADP + Phosphate + Acetyl-CoA  (cytosol)
   Genes: tgg:A3K92_07265

21. Phosphoglucomutase, EC 5.4.2.2, 5.4.2.5
   Glucose-1-phosphate ⇌ D-glucose-6-phosphate  (cytosol)
   Genes: cdc:CD196_2621 or salx:SALLE_v1c03860 or cdc:CD196_1499

22. Enzyme N6-(Dihydrolipoyl)Lysine:Nad+ Oxidoreductase; Dihydrolipoyl Dehydrogenase, EC 1.8.1.4
   Dihydrolipoamide-E + NAD ⇌ Enzyme N6-(lipoyl)lysine + NADH + H+  (cytosol)
   Genes: cdc:CD196_0040 or cdc:CD196_0669

23. ALCOHOL-DEHYDROG-RXN, EC 1.1.1.1, 1.1.1.71
   Ethanol + NAD ⇌ NADH + H+ + Acetaldehyde  (cytosol)
   Genes: toc:Toce_0214 or cdc:CD196_0353 or cdc:CD196_2753 or pdc:CDIF630_03291 or pfu:PF0075

24. Aldehyde Dehydrogenase, Putative (Aldh), EC 1.2.1.3, 1.2.1.5
   H2O + NAD + Acetaldehyde ⇌ NADH + Acetate + 2 H+  (cytosol)
   Genes: cdc:CD196_2070

25. Itp:Oxaloacetate Carboxy-Lyase (Adding Itp; Phosphoenolpyruvate-Forming), EC 4.1.1.32
   Oxaloacetate + ITP → CO2 + Phosphoenolpyruvate + IDP  (cytosol)
   Genes: tbm:BK010_04020

26. Gtp:Oxaloacetate Carboxy-Lyase (Adding Gtp;Phosphoenolpyruvate-Forming), EC 4.1.1.32
   Oxaloacetate + GTP ⇌ CO2 + GDP + Phosphoenolpyruvate  (cytosol)
   Genes: tbm:BK010_04020

27. 14-3-2-protein, EC 4.2.1.11
   2-Phospho-D-glycerate ⇌ H2O + Phosphoenolpyruvate  (cytosol)
   Genes: cdc:CD196_2979

28. Aldose 1-epimerase, EC 5.1.3.3
   D-Glucose ⇌ beta-D-Glucose  (cytosol)
   Genes: synp:Syn7502_02178

Genes: plw:D5F53_09795, vil:CFK37_10350, aqt:FN924_15425, pnr:AT302_01195, cdc:CD196_2305, masw:AM586_23275, upv:EJN92_03410, mfla:GO485_10425, myl:C3E77_01360, bce:BC0441, pdc:CDIF630_02670, pdc:CDIF630_02431, pfu:PF1771, cdf:CD630_01160, cdf:CD630_01170, cdf:CD630_21980, cdf:CD630_26820, pdc:CDIF630_02671, dsd:GD606_04755, cdc:CD196_2983, pdc:CDIF630_03359, cdf:CD630_31100, cdf:CD630_33950, cdf:CD630_25100, cdc:CD196_2357, cdc:CD196_2894, cdf:CD630_26670, cdc:CD196_2815, vta:B1055, cdc:CD196_1199, cdf:CD630_30300, cdc:CD196_2845, cdc:CD196_0767, cdc:CD196_2921, cdc:CD196_2731, cdc:CD196_2907, cdc:CD196_2871, cdc:CD196_2927, cdc:CD196_0374, cdc:CD196_2887, cdc:CD196_0039, cdc:CD196_2621, salx:SALLE_v1c03860, cdc:CD196_1499, cdc:CD196_1687, cdf:CD630_31740, cdf:CD630_32850, cdc:CD196_0040, cdc:CD196_0669, sod:Sant_P0089, cdc:CD196_0524, cdc:CD196_2932, cdc:CD196_0388, tgg:A3K92_07265, toc:Toce_0214, cdc:CD196_0353, cdc:CD196_2753, pdc:CDIF630_03291, pfu:PF0075, cdc:CD196_2982, cdc:CD196_2070, tbm:BK010_04020, cdc:CD196_2979, cdc:CD196_1051, synp:Syn7502_02178